UMP biosynthesis II in Faecalibacterium taiwanense
Subsystem of faecalibacterium_taiwanense (brovolia/bacmodel), a genome-scale metabolic model of Faecalibacterium taiwanense. It holds 11 reactions and 8 genes.

reaction | equation | compartment | EC | gene rule | PMID
rxn00414_c0: hydrogen-carbonate:L-glutamine amido-ligase (ADP-forming, carbamate-phosphorylating) | H2O + 2 ATP + L-Glutamine + H2CO3 => Phosphate + 2 H+ + 2 ADP + L-Glutamate + Carbamoylphosphate | cytosol | 6.3.5.5 | scaffold8_size144476_6 and scaffold8_size144476_7 | -
rxn01018_c0: Carbamoyl-phosphate:L-aspartate carbamoyltransferase | Carbamoylphosphate + L-Aspartate <=> Phosphate + H+ + N-Carbamoyl-L-aspartate | cytosol | 2.1.3.2 | scaffold1_size448814_374 or scaffold2_size492260_391 | -
rxn01465_c0: (S)-Dihydroorotate amidohydrolase | H2O + S-Dihydroorotate <=> H+ + N-Carbamoyl-L-aspartate | cytosol | 3.5.2.3 | scaffold8_size144476_12 | -
rxn07456_c0: rxn07456 | 2 ATP + NH3 + H2CO3 => Phosphate + 2 H+ + 2 ADP + Carbamoylphosphate | cytosol | 6.3.5.5 | scaffold8_size144476_6 and scaffold8_size144476_7 | -
rxn08335_c0: (S)-dihydroorotate:quinone oxidoreductase | S-Dihydroorotate + Ubiquinone-8 => Orotate + Ubiquinol-8 | cytosol | 1.3.98.1 | - | -
rxn01362_c0: Orotidine-5'-phosphate:diphosphate phospho-alpha-D-ribosyl-transferase | PRPP + Orotate => PPi + H+ + Orotidylic acid | cytosol | 2.4.2.10 | scaffold8_size144476_8 | -
rxn00710_c0: orotidine-5'-phosphate carboxy-lyase (UMP-forming) | H+ + Orotidylic acid => CO2 + UMP | cytosol | 4.1.1.23 | scaffold8_size144476_11 | -
rxn08336_c0: dihydroorotic acid (menaquinone-8) | S-Dihydroorotate + Menaquinone 8 => Orotate + Menaquinol 8 | cytosol | 1.3.98.1 | scaffold8_size144476_9 | -
rxn11759_c0: 5-fluorouridine monophosphate:diphosphate phospho-alpha-D-ribosyl-transferase | PRPP + 5-FU => PPi + 5-Fluorouridine monophosphate | cytosol | 2.4.2.10 | scaffold8_size144476_8 | -
rxn13251_c0: Fumarate dependent DHORD | Fumarate + S-Dihydroorotate => Orotate + Succinate | cytosol | 1.3.98.1 | scaffold8_size144476_9 | -
rxn27812_c0: Dihydroorotate dehydrogenase | O2 + S-Dihydroorotate => H2O2 + Orotate | cytosol | 1.3.98.1 | scaffold8_size144476_9 | -

Genes: scaffold8_size144476_6, scaffold8_size144476_7, scaffold8_size144476_11, scaffold1_size448814_374, scaffold2_size492260_391, scaffold8_size144476_8, scaffold8_size144476_12, scaffold8_size144476_9